Metabolic pathways - Candidatus Solibacter usitatus (part 6 of 8)
KEGG pathway sus01100
Organism: Candidatus Solibacter usitatus (Prokaryotes > Bacteria > Acidobacteriota > Solibacter)
The steps and any description are KEGG's general ones. This genome's genes are matched to them by orthology.

## Further reactions
* Glycolaldehyde <=> Glycolate. Glycolaldehyde + NAD+ + H2O <=> Glycolate + NADH + H+ (R01333, EC 1.2.1.21). Catalysed by lactaldehyde dehydrogenase / glycolaldehyde dehydrogenase: Acid_0037.
* Hydroxypyruvate <=> 2-Hydroxy-3-oxopropanoate (R01394, EC 5.3.1.22). Catalysed by hydroxypyruvate isomerase: Acid_5494, Acid_7533.
* Glycine <=> L-2-Amino-3-oxobutanoic acid. Acetyl-CoA + Glycine <=> CoA + L-2-Amino-3-oxobutanoic acid (R00371, EC 2.3.1.29). Catalysed by glycine C-acetyltransferase: Acid_5166.
* Glycine <=> L-Threonine. L-Threonine <=> Glycine + Acetaldehyde (R00751, EC 4.1.2.48). Catalysed by threonine aldolase: Acid_5925.
* L-Threonine <=> L-2-Amino-3-oxobutanoic acid. L-Threonine + NAD+ <=> L-2-Amino-3-oxobutanoic acid + NADH + H+ (R01465, EC 1.1.1.103). Catalysed by threonine 3-dehydrogenase: Acid_0475.
* alpha-Aminopropiononitrile <=> Alanine. alpha-Aminopropiononitrile + 2 H2O <=> Alanine + Ammonia (R03542, EC 3.5.5.1). Catalysed by nitrilase: Acid_5967.
* gamma-Amino-gamma-cyanobutanoate <=> Glutamate. gamma-Amino-gamma-cyanobutanoate + 2 H2O <=> Glutamate + Ammonia (R01887, EC 3.5.5.1). Catalysed by nitrilase: Acid_5967.
* L-Aspartate <=> D-Aspartate (R00491, EC 5.1.1.13). Catalysed by aspartate racemase: Acid_3866.
* Acetate <=> Acetyl-CoA. ATP + Acetate + CoA <=> ADP + Acetyl-CoA + Orthophosphate (R00229, EC 6.2.1.13). Catalysed by acetate---CoA ligase (ADP-forming): Acid_0256.
* Acetate <=> Acetyl adenylate. ATP + Acetate <=> Diphosphate + Acetyl adenylate (R00316, EC 6.2.1.1). Catalysed by acetyl-CoA synthetase: Acid_6589, Acid_7846, Acid_7927.
* Acetyl adenylate <=> Acetyl-CoA. Acetyl adenylate + CoA <=> AMP + Acetyl-CoA (R00236, EC 6.2.1.1). Catalysed by acetyl-CoA synthetase: Acid_6589, Acid_7846, Acid_7927.
* Acetaldehyde <=> Acetate. Acetaldehyde + NAD+ + H2O <=> Acetate + NADH + H+ (R00710, EC 1.2.1.3). Catalysed by aldehyde dehydrogenase (NAD+): Acid_6729.
* Phosphonoacetate <=> Acetate. Phosphonoacetate + H2O <=> Acetate + Orthophosphate (R00318, EC 3.11.1.2). Catalysed by phosphonoacetate hydrolase: Acid_4377.
* alpha-D-Ribose 1,2-cyclic phosphate 5-phosphate <=> D-Ribose 1,5-bisphosphate. alpha-D-Ribose 1,2-cyclic phosphate 5-phosphate + H2O <=> D-Ribose 1,5-bisphosphate (R10205, EC 3.1.4.55). Catalysed by phosphoribosyl 1,2-cyclic phosphate phosphodiesterase: Acid_1840.
* Methylglyoxal <=> Pyruvate. Methylglyoxal + NAD+ + H2O <=> Pyruvate + NADH + H+ (R00203, EC 1.2.1.22). Catalysed by lactaldehyde dehydrogenase / glycolaldehyde dehydrogenase: Acid_0037.
* Acetyl phosphate <=> Acetate. Acetyl phosphate + H2O <=> Acetate + Orthophosphate (R00317, EC 3.6.1.7). Catalysed by acylphosphatase: Acid_7268.
* L-Cysteate <=> 3-Sulfopyruvate. L-Cysteate + 2-Oxoglutarate <=> 3-Sulfopyruvate + L-Glutamate (R02433, EC 2.6.1.1). Catalysed by aspartate aminotransferase: Acid_7274; aspartate aminotransferase: Acid_0058.
* D-Alanine <=> D-Alanyl-D-alanine. ATP + 2 D-Alanine <=> ADP + Orthophosphate + D-Alanyl-D-alanine (R01150, EC 6.3.2.4). Catalysed by D-alanine-D-alanine ligase: Acid_2799.
* Pyruvate <=> Mercaptopyruvate. Mercaptopyruvate + Thioredoxin <=> Hydrogen sulfide + Pyruvate + Thioredoxin disulfide (R03105, EC 2.8.1.2). Catalysed by thiosulfate/3-mercaptopyruvate sulfurtransferase: Acid_5630, Acid_6501.
* Pyruvate <=> Acetate. Pyruvate + Ubiquinone + H2O <=> Acetate + Ubiquinol + CO2 (R03145, EC 1.2.5.1). Catalysed by pyruvate dehydrogenase (quinone): Acid_7324.
* 3-Sulfinylpyruvate <=> 3-Sulfino-L-alanine. 3-Sulfino-L-alanine + 2-Oxoglutarate <=> 3-Sulfinylpyruvate + L-Glutamate (R02619, EC 2.6.1.1). Catalysed by aspartate aminotransferase: Acid_7274; aspartate aminotransferase: Acid_0058.
* L-Cysteine + [Enzyme]-cysteine <=> [Enzyme]-S-sulfanylcysteine. [Enzyme]-cysteine + L-Cysteine <=> [Enzyme]-S-sulfanylcysteine + L-Alanine (R07460, EC 2.8.1.7). Catalysed by cysteine desulfurase: Acid_0600, Acid_1215.
* Mercaptopyruvate <=> L-Cysteine. L-Cysteine + 2-Oxoglutarate <=> Mercaptopyruvate + Glutamate (R00896, EC 2.6.1.1). Catalysed by aspartate aminotransferase: Acid_7274; aspartate aminotransferase: Acid_0058.
* Phosphoenolpyruvate <=> Pyruvate. Nucleoside triphosphate + Pyruvate <=> NDP + Phosphoenolpyruvate (R02320, EC 2.7.1.40). Catalysed by pyruvate kinase: Acid_5001.
* Oxaloacetate <=> L-Aspartate. L-Aspartate + H2O + Oxygen <=> Oxaloacetate + Ammonia + Hydrogen peroxide (R00357, EC 1.4.3.16). Catalysed by L-aspartate oxidase: Acid_7341.
* Glyoxylate <=> Glycolate. Glycolate + NAD+ <=> Glyoxylate + NADH + H+ (R00717, EC 1.1.1.29). Catalysed by glycerate dehydrogenase: Acid_4712.
* 2-Oxoglutarate <=> Succinyl-CoA. 2-Oxoglutarate + CoA + NAD+ <=> Succinyl-CoA + CO2 + NADH + H+ (R08549, EC 1.2.1.105). Catalysed by dihydrolipoyl dehydrogenase: Acid_0912; multifunctional 2-oxoglutarate metabolism enzyme: Acid_5307.
* D-Glutamate <=> D-Glutamine. D-Glutamine + H2O <=> D-Glutamate + Ammonia (R01579, EC 3.5.1.2). Catalysed by glutaminase: Acid_0446, Acid_5408; phosphoribosylformylglycinamidine synthase subunit PurQ / glutaminase: Acid_5943.
* 5'-Methylthioadenosine <=> 5'-S-Methyl-5'-thioinosine. 5'-Methylthioadenosine + H2O <=> 5'-S-Methyl-5'-thioinosine + Ammonia (R09660, EC 3.5.4.31). Catalysed by 5-methylthioadenosine/S-adenosylhomocysteine deaminase: Acid_5235.
* Succinate semialdehyde <=> 2,4-Dihydroxyhept-2-enedioate. Succinate semialdehyde + Pyruvate <=> 2,4-Dihydroxyhept-2-enedioate (R01647, EC 4.1.2.52). Catalysed by 4-hydroxy-2-oxoheptanedioate aldolase: Acid_1046, Acid_3281, Acid_3980.
* 4-Hydroxybutanoic acid <=> 4-Hydroxybutyryl-CoA. 4-Hydroxybutanoic acid + Acetyl-CoA <=> 4-Hydroxybutyryl-CoA + Acetate (R05336, EC 2.8.3.-). Catalysed by 4-hydroxybutyrate CoA-transferase: Acid_5425.
* 2-Methylpropanoyl-CoA <=> 2-Methylprop-2-enoyl-CoA. 2-Methylpropanoyl-CoA + Acceptor <=> 2-Methylprop-2-enoyl-CoA + Reduced acceptor (R02661, EC 1.3.8.5, 1.3.8.7). Catalysed by acyl-CoA dehydrogenase: Acid_3078; short-chain 2-methylacyl-CoA dehydrogenase: Acid_5310.
* (S)-Methylmalonate semialdehyde <=> Propanoyl-CoA. (S)-Methylmalonate semialdehyde + CoA + NAD+ <=> Propanoyl-CoA + CO2 + NADH + H+ (R00935, EC 1.2.1.27). Catalysed by malonate-semialdehyde dehydrogenase (acetylating) / methylmalonate-semialdehyde dehydrogenase: Acid_0680.
* (S)-Methylmalonate semialdehyde <=> Methylmalonate. (S)-Methylmalonate semialdehyde + NAD+ + H2O <=> Methylmalonate + NADH + H+ (R03869, EC 1.2.1.3). Catalysed by aldehyde dehydrogenase (NAD+): Acid_6729.
* Phenylpyruvate <=> 2-Hydroxyphenylacetate. Phenylpyruvate + Oxygen <=> 2-Hydroxyphenylacetate + CO2 (R01372, EC 1.13.11.27). Catalysed by 4-hydroxyphenylpyruvate dioxygenase: Acid_4167.
* 2-Phenylacetamide <=> Phenylacetic acid. 2-Phenylacetamide + H2O <=> Phenylacetic acid + Ammonia (R02540, EC 3.5.1.4). Catalysed by amidase: Acid_1508, Acid_3497, Acid_4063, Acid_4346, Acid_5263, Acid_5428.
* L-Phenylalanine <=> 2-Phenylacetamide. L-Phenylalanine + Oxygen <=> 2-Phenylacetamide + CO2 (R00698, EC 1.11.1.21). Catalysed by catalase-peroxidase: Acid_1112.
* L-Phenylalanine <=> Phenethylamine. L-Phenylalanine <=> Phenethylamine + CO2 (R00699, EC 4.1.1.28). Catalysed by aromatic-L-amino-acid/L-tryptophan decarboxylase: Acid_1182, Acid_7941.
* L-Phenylalanine <=> L-Tyrosine. Tetrahydrobiopterin + L-Phenylalanine + Oxygen <=> Dihydrobiopterin + L-Tyrosine + H2O (R01795, EC 1.14.16.1). Catalysed by phenylalanine-4-hydroxylase: Acid_4098.
* L-Tyrosine + 3,4-Dihydroxy-L-phenylalanine <=> Dopaquinone. 3,4-Dihydroxy-L-phenylalanine + L-Tyrosine + Oxygen <=> Dopaquinone + 3,4-Dihydroxy-L-phenylalanine + H2O (R02078, EC 1.14.18.1). Catalysed by tyrosinase: Acid_5081.
* (S)-4-Hydroxymandelate <=> 4-Hydroxyphenylglyoxylate. (S)-4-Hydroxymandelate + Oxygen <=> 4-Hydroxyphenylglyoxylate + Hydrogen peroxide (R06633, EC 1.1.3.46). Catalysed by 4-hydroxymandelate oxidase: Acid_1641, Acid_1779, Acid_7243.
* Mandelonitrile <=> Prunasin. Prunasin + H2O <=> Mandelonitrile + D-Glucose (R02558, EC 3.2.1.21). Catalysed by beta-glucosidase: Acid_2660, Acid_5006, Acid_6936; beta-glucosidase: Acid_2768.
* Prunasin <=> Amygdalin. Prunasin + D-Glucose <=> Amygdalin + H2O (R02985, EC 3.2.1.21). Catalysed by beta-glucosidase: Acid_2660, Acid_5006, Acid_6936; beta-glucosidase: Acid_2768.
* Isoquercitrin <=> Rutin. Rutin + H2O <=> Isoquercitrin + beta-L-Rhamnose (R13063, EC 3.2.1.40). Catalysed by alpha-L-rhamnosidase: Acid_3742, Acid_5559.
* Quercetin <=> Isoquercitrin. Isoquercitrin + H2O <=> Quercetin + beta-D-Glucose (R13065, EC 3.2.1.21). Catalysed by beta-glucosidase: Acid_2660, Acid_5006, Acid_6936; beta-glucosidase: Acid_2768.
* Feruloyl-CoA <=> 4-Hydroxy-3-methoxyphenyl-beta-hydroxypropanoyl-CoA. Feruloyl-CoA + H2O <=> 4-Hydroxy-3-methoxyphenyl-beta-hydroxypropanoyl-CoA (R05772, EC 4.1.2.61). Catalysed by feruloyl-CoA hydratase/lyase: Acid_0255.
* 4-Hydroxy-3-methoxyphenyl-beta-hydroxypropanoyl-CoA <=> 4-Hydroxy-3-methoxy-benzaldehyde. 4-Hydroxy-3-methoxyphenyl-beta-hydroxypropanoyl-CoA <=> 4-Hydroxy-3-methoxy-benzaldehyde + Acetyl-CoA (R05773, EC 4.1.2.61). Catalysed by feruloyl-CoA hydratase/lyase: Acid_0255.
* 4-Coumaryl alcohol <=> p-Hydroxyphenyl lignin (R04007, EC 1.11.1.21). Catalysed by catalase-peroxidase: Acid_1112.
* Coniferyl alcohol <=> Guaiacyl lignin (R02596, EC 1.11.1.21). Catalysed by catalase-peroxidase: Acid_1112.
* Sinapyl alcohol <=> Syringyl lignin (R03919, EC 1.11.1.21). Catalysed by catalase-peroxidase: Acid_1112.
* Itaconate <=> Itaconyl-CoA. ATP + Itaconate + CoA <=> ADP + Orthophosphate + Itaconyl-CoA (R02404, EC 6.2.1.5). Catalysed by succinyl-CoA synthetase alpha subunit: Acid_3377; succinyl-CoA synthetase beta subunit: Acid_3378.
* 2-Deoxy-5-keto-D-gluconic acid 6-phosphate <=> 2-Deoxy-5-keto-D-gluconic acid. 2-Deoxy-5-keto-D-gluconic acid + ATP <=> 2-Deoxy-5-keto-D-gluconic acid 6-phosphate + ADP (R05661, EC 2.7.1.92). Catalysed by 5-dehydro-2-deoxygluconokinase: Acid_1481.
* D-Fructose 6-phosphate <=> D-Fructose 1,6-bisphosphate. Diphosphate + D-Fructose 6-phosphate <=> Orthophosphate + D-Fructose 1,6-bisphosphate (R00764, EC 2.7.1.90). Catalysed by ATP-dependent phosphofructokinase / diphosphate-dependent phosphofructokinase: Acid_4739.
* D-Ribulose 5-phosphate <=> D-Ribulose. ATP + D-Ribulose <=> ADP + D-Ribulose 5-phosphate (R01526, EC 2.7.1.16). Catalysed by L-ribulokinase: Acid_1231.
* GTP <=> GMP. GTP + H2O <=> GMP + Diphosphate (R00426, EC 3.6.1.9). Catalysed by nucleoside triphosphate diphosphatase: Acid_1845.
* GTP <=> Guanosine 3'-diphosphate 5'-triphosphate. ATP + GTP <=> AMP + Guanosine 3'-diphosphate 5'-triphosphate (R00429, EC 2.7.6.5). Catalysed by GTP diphosphokinase / guanosine-3',5'-bis(diphosphate) 3'-diphosphatase: Acid_1285.
* Guanosine 3'-diphosphate 5'-triphosphate <=> Guanosine 3',5'-bis(diphosphate). Guanosine 3'-diphosphate 5'-triphosphate + H2O <=> Guanosine 3',5'-bis(diphosphate) + Orthophosphate (R03409, EC 3.6.1.11, 3.6.1.40). Catalysed by exopolyphosphatase / guanosine-5'-triphosphate,3'-diphosphate pyrophosphatase: Acid_6686.
* Guanosine 3',5'-bis(diphosphate) <=> GDP. Guanosine 3',5'-bis(diphosphate) + H2O <=> GDP + Diphosphate (R00336, EC 3.1.7.2). Catalysed by GTP diphosphokinase / guanosine-3',5'-bis(diphosphate) 3'-diphosphatase: Acid_1285.
* GDP <=> GTP. GTP + Pyruvate <=> GDP + Phosphoenolpyruvate (R00430, EC 2.7.1.40). Catalysed by pyruvate kinase: Acid_5001.
* GTP <=> 3',5'-Cyclic GMP. GTP <=> 3',5'-Cyclic GMP + Diphosphate (R00434, EC 4.6.1.1). Catalysed by adenylate cyclase: Acid_1420; adenylate cyclase, class 2: Acid_1195.
* Guanosine <=> Guanine. Guanosine + H2O <=> Guanine + D-Ribose (R01677, EC 3.2.2.1). Catalysed by purine nucleosidase: Acid_1342.
* Guanine <=> GMP. GMP + Diphosphate <=> Guanine + 5-Phospho-alpha-D-ribose 1-diphosphate (R01229, EC 2.4.2.8). Catalysed by hypoxanthine phosphoribosyltransferase: Acid_0128, Acid_5665.
* Xanthosine <=> Xanthine. Xanthosine + H2O <=> Xanthine + D-Ribose (R02143, EC 3.2.2.1). Catalysed by purine nucleosidase: Acid_1342.
* Xanthine <=> Xanthosine 5'-phosphate. Xanthosine 5'-phosphate + Diphosphate <=> Xanthine + 5-Phospho-alpha-D-ribose 1-diphosphate (R02142, EC 2.4.2.8). Catalysed by hypoxanthine phosphoribosyltransferase: Acid_0128, Acid_5665.
* Xanthosine <=> Xanthine. Xanthosine + Orthophosphate <=> Xanthine + alpha-D-Ribose 1-phosphate (R02297, EC 2.4.2.1). Catalysed by purine-nucleoside phosphorylase: Acid_5233.
* dGTP <=> dGMP. dGTP + H2O <=> dGMP + Diphosphate (R01855, EC 3.6.1.-). Catalysed by XTP/dITP diphosphohydrolase: Acid_7724.
* dGTP <=> Deoxyguanosine. dGTP + H2O <=> Deoxyguanosine + Triphosphate (R01856, EC 3.1.5.1). Catalysed by dGTPase: Acid_5363.
* Deoxyguanosine <=> Guanine. Deoxyguanosine + Orthophosphate <=> Guanine + 2-Deoxy-D-ribose 1-phosphate (R01969, EC 2.4.2.1). Catalysed by purine-nucleoside phosphorylase: Acid_5233.
* Tetrahydrofolate <=> 10-Formyltetrahydrofolate. 10-Formyltetrahydrofolate + H2O <=> Formate + Tetrahydrofolate (R00944, EC 3.5.1.10). Catalysed by formyltetrahydrofolate deformylase: Acid_0156.
* Tetrahydrofolate <=> Folinic acid. Folinic acid + L-Glutamate <=> Tetrahydrofolate + N-Formyl-L-glutamate (R03189, EC 2.1.2.5). Catalysed by glutamate formiminotransferase / formiminotetrahydrofolate cyclodeaminase: Acid_5208.
* 5,10-Methenyltetrahydrofolate <=> 5-Formiminotetrahydrofolate. 5-Formiminotetrahydrofolate + H+ <=> 5,10-Methenyltetrahydrofolate + Ammonia (R02302, EC 4.3.1.4). Catalysed by glutamate formiminotransferase / formiminotetrahydrofolate cyclodeaminase: Acid_5208.
* Tetrahydrofolate <=> 10-Formyltetrahydrofolate. L-Methionyl-tRNA + 10-Formyltetrahydrofolate <=> Tetrahydrofolate + N-Formylmethionyl-tRNA (R03940, EC 2.1.2.9). Catalysed by methionyl-tRNA formyltransferase: Acid_2747.
* Tetrahydrofolate <=> 5,10-Methenyltetrahydrofolate. 5'-Phosphoribosylglycinamide + 5,10-Methenyltetrahydrofolate + H2O <=> 5'-Phosphoribosyl-N-formylglycinamide + Tetrahydrofolate (R04326, EC 2.1.2.2). Catalysed by phosphoribosylglycinamide formyltransferase 1: Acid_6723.
* L-Methionine <=> Methanethiol. O-Acetyl-L-homoserine + Methanethiol <=> L-Methionine + Acetate (R00651, EC 2.5.1.49). Catalysed by O-acetylhomoserine (thiol)-lyase: Acid_5487.
* Methanethiol <=> Hydrogen sulfide. Methanethiol + Oxygen + H2O <=> Hydrogen sulfide + Formaldehyde + Hydrogen peroxide (R01851, EC 1.8.3.4). Catalysed by methanethiol oxidase: Acid_5192.
* Thiosulfate <=> Sulfite. Thiosulfate + Cyanide ion <=> Sulfite + Thiocyanate (R01931, EC 2.8.1.1). Catalysed by thiosulfate/3-mercaptopyruvate sulfurtransferase: Acid_5630, Acid_6501.
* Adenylyl sulfate <=> P1,P4-Bis(5'-adenosyl)tetraphosphate. Adenylyl sulfate + ATP <=> Sulfate + P1,P4-Bis(5'-adenosyl)tetraphosphate (R01618, EC 2.7.7.53). Catalysed by ATP adenylyltransferase: Acid_4300.
* Adenosine <=> Adenine. Adenosine + H2O <=> Adenine + D-Ribose (R01245, EC 3.2.2.1). Catalysed by purine nucleosidase: Acid_1342.
* Adenosine <=> Adenine. Adenosine + Orthophosphate <=> Adenine + alpha-D-Ribose 1-phosphate (R01561, EC 2.4.2.1). Catalysed by purine-nucleoside phosphorylase: Acid_5233; purine-nucleoside/S-methyl-5'-thioadenosine phosphorylase / adenosine deaminase: Acid_3780.
* AMP <=> Adenine. AMP + Diphosphate <=> Adenine + 5-Phospho-alpha-D-ribose 1-diphosphate (R00190, EC 2.4.2.7). Catalysed by adenine phosphoribosyltransferase: Acid_7098.
* P1,P4-Bis(5'-adenosyl)tetraphosphate <=> ADP. ADP + ATP <=> Orthophosphate + P1,P4-Bis(5'-adenosyl)tetraphosphate (R00126, EC 2.7.7.53). Catalysed by ATP adenylyltransferase: Acid_4300.
* ATP <=> AMP. ATP + H2O <=> AMP + Diphosphate (R00087, EC 3.6.1.9). Catalysed by nucleoside triphosphate diphosphatase: Acid_1845.
* ATP <=> 3',5'-Cyclic AMP. ATP <=> 3',5'-Cyclic AMP + Diphosphate (R00089, EC 4.6.1.1). Catalysed by adenylate cyclase: Acid_1420; adenylate cyclase, class 2: Acid_1195.
* 3',5'-Cyclic AMP <=> AMP. 3',5'-Cyclic AMP + H2O <=> AMP (R00191, EC 3.1.4.53). Catalysed by 3',5'-cyclic-AMP phosphodiesterase: Acid_1096.
* dATP <=> dADP. dATP + Pyruvate <=> dADP + Phosphoenolpyruvate (R01138, EC 2.7.1.40). Catalysed by pyruvate kinase: Acid_5001.
* dADP <=> dAMP. ATP + dAMP <=> ADP + dADP (R01547, EC 2.7.4.3). Catalysed by adenylate kinase: Acid_5097, Acid_6451.
* Deoxyadenosine <=> Adenine. Deoxyadenosine + Orthophosphate <=> Adenine + 2-Deoxy-D-ribose 1-phosphate (R02557, EC 2.4.2.1). Catalysed by purine-nucleoside phosphorylase: Acid_5233.
* Cob(I)yrinate a,c diamide <=> Adenosyl cobyrinate a,c diamide. Cob(I)yrinate a,c diamide + ATP <=> Adenosyl cobyrinate a,c diamide + Triphosphate (R05220, EC 2.5.1.17). Catalysed by cob(I)alamin adenosyltransferase: Acid_0123.
* 1-(5'-Phosphoribosyl)-5-amino-4-imidazolecarboxamide <=> 5-Amino-4-imidazolecarboxyamide. 1-(5'-Phosphoribosyl)-5-amino-4-imidazolecarboxamide + Diphosphate <=> 5-Amino-4-imidazolecarboxyamide + 5-Phospho-alpha-D-ribose 1-diphosphate (R04378, EC 2.4.2.7). Catalysed by adenine phosphoribosyltransferase: Acid_7098.
* Inosine <=> Hypoxanthine. Inosine + H2O <=> Hypoxanthine + D-Ribose (R01770, EC 3.2.2.1). Catalysed by purine nucleosidase: Acid_1342.
* Hypoxanthine <=> Deoxyinosine. Deoxyinosine + Orthophosphate <=> Hypoxanthine + 2-Deoxy-D-ribose 1-phosphate (R02748, EC 2.4.2.1). Catalysed by purine-nucleoside phosphorylase: Acid_5233.
* IMP <=> Hypoxanthine. IMP + Diphosphate <=> Hypoxanthine + 5-Phospho-alpha-D-ribose 1-diphosphate (R01132, EC 2.4.2.8). Catalysed by hypoxanthine phosphoribosyltransferase: Acid_0128, Acid_5665.
* Dimethylallyl diphosphate <=> tRNA containing 6-isopentenyladenosine. Dimethylallyl diphosphate + tRNA adenine <=> Diphosphate + tRNA containing 6-isopentenyladenosine (R01122, EC 2.5.1.75). Catalysed by tRNA dimethylallyltransferase: Acid_1297.
* 3-Methyl-2-oxobutanoic acid <=> [Dihydrolipoyllysine-residue (2-methylpropanoyl)transferase] S-(2-methylpropanoyl)dihydrolipoyllysine. 3-Methyl-2-oxobutanoic acid + Enzyme N6-(lipoyl)lysine <=> [Dihydrolipoyllysine-residue (2-methylpropanoyl)transferase] S-(2-methylpropanoyl)dihydrolipoyllysine + CO2 (R01701, EC 1.2.4.4). Catalysed by 2-oxoisovalerate dehydrogenase E1 component: Acid_2937, Acid_3687.
* 2-Oxobutanoate <=> 2-(alpha-Hydroxypropyl)thiamine diphosphate. 2-Oxobutanoate + Thiamin diphosphate <=> 2-(alpha-Hydroxypropyl)thiamine diphosphate + CO2 (R10996, EC 1.2.4.4). Catalysed by 2-oxoisovalerate dehydrogenase E1 component: Acid_2937, Acid_3687.
* 2-(alpha-Hydroxypropyl)thiamine diphosphate <=> Enzyme N6-(S-propyldihydrolipoyl)lysine. 2-(alpha-Hydroxypropyl)thiamine diphosphate + Enzyme N6-(lipoyl)lysine <=> Enzyme N6-(S-propyldihydrolipoyl)lysine + Thiamin diphosphate (R10997, EC 1.2.4.4). Catalysed by 2-oxoisovalerate dehydrogenase E1 component: Acid_2937, Acid_3687.
* (S)-3-Methyl-2-oxopentanoic acid <=> [Dihydrolipoyllysine-residue (2-methylpropanoyl)transferase] S-(2-methylbutanoyl)dihydrolipoyllysine. (S)-3-Methyl-2-oxopentanoic acid + Enzyme N6-(lipoyl)lysine <=> [Dihydrolipoyllysine-residue (2-methylpropanoyl)transferase] S-(2-methylbutanoyl)dihydrolipoyllysine + CO2 (R04225, EC 1.2.4.4). Catalysed by 2-oxoisovalerate dehydrogenase E1 component: Acid_2937, Acid_3687.
* (S)-3-Methyl-2-oxopentanoic acid <=> (S)-2-Methylbutanoyl-CoA. (S)-3-Methyl-2-oxopentanoic acid + CoA + 2 Oxidized ferredoxin <=> (S)-2-Methylbutanoyl-CoA + CO2 + 2 Reduced ferredoxin + H+ (R08567, EC 1.2.7.7). Catalysed by 2-oxoisovalerate ferredoxin oxidoreductase alpha subunit: Acid_1871; 2-oxoisovalerate ferredoxin oxidoreductase beta subunit: Acid_1870.
* alpha-D-Glucose <=> D-Fructose (R00878, EC 5.3.1.5). Catalysed by xylose isomerase: Acid_3042.
* D-Fructose <=> D-Fructose 6-phosphate. ATP + D-Fructose <=> ADP + D-Fructose 6-phosphate (R00760, EC 2.7.1.4). Catalysed by fructokinase: Acid_1706, Acid_2069.
* D-Fructose 1-phosphate <=> Glycerone phosphate. D-Fructose 1-phosphate <=> Glycerone phosphate + D-Glyceraldehyde (R02568, EC 4.1.2.13). Catalysed by fructose-bisphosphate aldolase, class II: Acid_3936.
* alpha-D-Glucose <=> beta-D-Glucose (R01602, EC 5.1.3.3). Catalysed by aldose 1-epimerase: Acid_1458, Acid_3047, Acid_4998.
* beta-D-Glucose <=> beta-D-Glucose 6-phosphate. ATP + beta-D-Glucose <=> ADP + beta-D-Glucose 6-phosphate (R01600, EC 2.7.1.2). Catalysed by glucokinase: Acid_1070; glucokinase: Acid_0682, Acid_0809, Acid_2864, Acid_5174, Acid_7258.
* CTP <=> CMP. CTP + H2O <=> CMP + Diphosphate (R00515, EC 3.6.1.9, 3.6.1.-). Catalysed by nucleoside triphosphate diphosphatase: Acid_1845; nucleoside triphosphate pyrophosphatase: Acid_1082.
* Cytidine <=> Uridine. Cytidine + H2O <=> Uridine + Ammonia (R01878, EC 3.5.4.5). Catalysed by cytidine deaminase: Acid_5234.
* Uracil <=> Pseudouridine 5'-phosphate. Uracil + D-Ribose 5-phosphate <=> Pseudouridine 5'-phosphate + H2O (R01055, EC 4.2.1.70). Catalysed by pseudouridylate synthase: Acid_6660.
* Cytidine <=> Cytosine. Cytidine + Orthophosphate <=> Cytosine + alpha-D-Ribose 1-phosphate (R02296, EC 2.4.2.2). Catalysed by pyrimidine-nucleoside phosphorylase: Acid_5231.
* CMP <=> Cytidine. ATP + Cytidine <=> ADP + CMP (R00513, EC 2.7.1.48). Catalysed by uridine kinase: Acid_3182.
* CMP <=> Cytidine. UTP + Cytidine <=> UDP + CMP (R00516). Catalysed by uridine kinase: Acid_3182.
* CMP <=> Cytidine. GTP + Cytidine <=> GDP + CMP (R00517, EC 2.7.1.48). Catalysed by uridine kinase: Acid_3182.
* CMP <=> Cytidine. dATP + Cytidine <=> dADP + CMP (R01548). Catalysed by uridine kinase: Acid_3182.
* CMP <=> Cytidine. dGTP + Cytidine <=> dGDP + CMP (R02091). Catalysed by uridine kinase: Acid_3182.
* CMP <=> Cytidine. dCTP + Cytidine <=> dCDP + CMP (R02371). Catalysed by uridine kinase: Acid_3182.
* CMP <=> Cytidine. dUTP + Cytidine <=> dUDP + CMP (R02372). Catalysed by uridine kinase: Acid_3182.
* CDP <=> CMP. ATP + CMP <=> ADP + CDP (R00512, EC 2.7.4.25). Catalysed by CMP/dCMP kinase: Acid_0051.
* dUDP <=> dUMP. ATP + dUMP <=> ADP + dUDP (R02098, EC 2.7.4.9). Catalysed by dTMP kinase: Acid_4038, Acid_7330.
* dUMP <=> dCMP. dCMP + H2O <=> dUMP + Ammonia (R01663, EC 3.5.4.12). Catalysed by dCMP deaminase: Acid_2599.
* D-Proline <=> 1-Pyrroline-2-carboxylate. D-Proline + Oxygen <=> 1-Pyrroline-2-carboxylate + Hydrogen peroxide (R02894, EC 1.4.3.3). Catalysed by D-amino-acid oxidase: Acid_5446.
* Cadaverine <=> 5-Aminopentanal. Cadaverine + H2O + Oxygen <=> 5-Aminopentanal + Ammonia + Hydrogen peroxide (R06740, EC 1.4.3.21). Catalysed by primary-amine oxidase: Acid_0916, Acid_6105.
* L-Serine <=> Dehydroalanine. L-Serine <=> Dehydroalanine + H2O (R00590, EC 4.3.1.17). Catalysed by L-serine dehydratase: Acid_4974.
* L-Serine <=> 5,10-Methylenetetrahydromethanopterin. L-Serine + 5,6,7,8-Tetrahydromethanopterin <=> 5,10-Methylenetetrahydromethanopterin + Glycine + H2O (R09099, EC 2.1.2.1). Catalysed by glycine hydroxymethyltransferase: Acid_7017.
* Chitobiose <=> N-Acetyl-D-glucosamine. Chitobiose + H2O <=> 2 N-Acetyl-D-glucosamine (R00022, EC 3.2.1.52). Catalysed by beta-N-acetylhexosaminidase: Acid_2220; hexosaminidase: Acid_3086, Acid_6569.
* Uroporphyrinogen I <=> Coproporphyrinogen I. Uroporphyrinogen I <=> Coproporphyrinogen I + 4 CO2 (R04972, EC 4.1.1.37). Catalysed by uroporphyrinogen decarboxylase: Acid_5202.
* Protoporphyrin <=> Magnesium protoporphyrin. ATP + Protoporphyrin + Magnesium cation + H2O <=> ADP + Orthophosphate + Magnesium protoporphyrin + 2 H+ (R03877, EC 6.6.1.1). Catalysed by magnesium chelatase subunit I: Acid_2208.
* Heme <=> Heme O. Heme + H2O + trans,trans-Farnesyl diphosphate <=> Heme O + Diphosphate (R07411, EC 2.5.1.141). Catalysed by heme o synthase: Acid_4382.
* Heme O <=> Heme A. Heme O + H2O + 2 Acceptor <=> Heme A + 2 Reduced acceptor (R07412, EC 1.17.99.9). Catalysed by heme a synthase: Acid_4383, Acid_4821.
* L-Proline <=> D-Proline (R01255, EC 5.1.1.4). Catalysed by proline racemase: Acid_6579.
* alpha-D-Ribose 1-phosphate <=> D-Ribose 5-phosphate (R01057, EC 5.4.2.2, 5.4.2.7). Catalysed by phosphoglucomutase: Acid_2893, Acid_3937; phosphopentomutase: Acid_6503; phosphomannomutase / phosphoglucomutase: Acid_6473.
* UMP <=> UTP. UTP + H2O <=> UMP + Diphosphate (R00662, EC 3.6.1.9, 3.6.1.-). Catalysed by nucleoside triphosphate diphosphatase: Acid_1845; nucleoside triphosphate pyrophosphatase: Acid_1082.
* UMP <=> Uracil. UMP + Diphosphate <=> Uracil + 5-Phospho-alpha-D-ribose 1-diphosphate (R00966, EC 2.4.2.9). Catalysed by pyrimidine operon attenuation protein / uracil phosphoribosyltransferase: Acid_5511.
* UMP <=> Uridine. UTP + Uridine <=> UDP + UMP (R00967). Catalysed by uridine kinase: Acid_3182.
* UMP <=> Uridine. GTP + Uridine <=> GDP + UMP (R00968, EC 2.7.1.48). Catalysed by uridine kinase: Acid_3182.
* UMP <=> Uridine. ITP + Uridine <=> IDP + UMP (R00970). Catalysed by uridine kinase: Acid_3182.
* UMP <=> Uridine. dGTP + Uridine <=> dGDP + UMP (R01880). Catalysed by uridine kinase: Acid_3182.
* UMP <=> Uridine. dTTP + Uridine <=> dTDP + UMP (R02097). Catalysed by uridine kinase: Acid_3182.
* UMP <=> Uridine. dCTP + Uridine <=> dCDP + UMP (R02327). Catalysed by uridine kinase: Acid_3182.
* UMP <=> Uridine. dUTP + Uridine <=> dUDP + UMP (R02332). Catalysed by uridine kinase: Acid_3182.
* Thiamin diphosphate <=> Thiamin monophosphate. Thiamin diphosphate + H2O <=> Thiamin monophosphate + Orthophosphate (R00615, EC 3.6.1.-). Catalysed by ribosome biogenesis GTPase / thiamine phosphate phosphatase: Acid_3280.
* Thiamin diphosphate <=> Thiamin triphosphate. Thiamin diphosphate + ADP <=> Thiamin triphosphate + AMP (R11319, EC 2.7.4.3). Catalysed by adenylate kinase: Acid_5097, Acid_6451.
* 1-Phosphatidyl-D-myo-inositol <=> Inositol 1-phosphate. 1-Phosphatidyl-D-myo-inositol + H2O <=> Inositol 1-phosphate + 1,2-Diacyl-sn-glycerol (R03332, EC 3.1.4.3). Catalysed by phospholipase C: Acid_6235, Acid_7328.
* Inositol 1-phosphate <=> myo-Inositol. Inositol 1-phosphate + H2O <=> myo-Inositol + Orthophosphate (R01185, EC 3.1.3.25). Catalysed by myo-inositol-1(or 4)-monophosphatase: Acid_5909.
* myo-Inositol <=> 2,4,6/3,5-Pentahydroxycyclohexanone. myo-Inositol + NAD+ <=> 2,4,6/3,5-Pentahydroxycyclohexanone + NADH + H+ (R01183, EC 1.1.1.18). Catalysed by myo-inositol 2-dehydrogenase / D-chiro-inositol 1-dehydrogenase: Acid_1485, Acid_4014.
* 2,4,6/3,5-Pentahydroxycyclohexanone <=> 3D-3,5/4-Trihydroxycyclohexane-1,2-dione. 2,4,6/3,5-Pentahydroxycyclohexanone <=> 3D-3,5/4-Trihydroxycyclohexane-1,2-dione + H2O (R02782, EC 4.2.1.44). Catalysed by inosose dehydratase: Acid_1484, Acid_1943.
* 3D-3,5/4-Trihydroxycyclohexane-1,2-dione <=> 5-Deoxy-D-glucuronate. 3D-3,5/4-Trihydroxycyclohexane-1,2-dione + H2O <=> 5-Deoxy-D-glucuronate (R08603, EC 3.7.1.22). Catalysed by 3D-(3,5/4)-trihydroxycyclohexane-1,2-dione acylhydrolase (decyclizing): Acid_1483.
* 5-Deoxy-D-glucuronate <=> 2-Deoxy-5-keto-D-gluconic acid (R08503, EC 5.3.1.30). Catalysed by 5-deoxy-glucuronate isomerase: Acid_1480, Acid_2736.
* D-Tagaturonate <=> D-Fructuronate (R11624, EC 5.1.2.7). Catalysed by tagaturonate epimerase: Acid_7772.
* 1-Phosphatidyl-D-myo-inositol <=> Phosphatidyl-myo-inositol monomannoside. GDP-D-mannose + 1-Phosphatidyl-D-myo-inositol <=> GDP + Phosphatidyl-myo-inositol monomannoside (R12038, EC 2.4.1.345). Catalysed by phosphatidyl-myo-inositol alpha-mannosyltransferase: Acid_0304.
* Menaquinone <=> Menaquinol. Menaquinone + H+ + NADH <=> Menaquinol + NAD+ (R02964, EC 1.6.5.2). Catalysed by NAD(P)H dehydrogenase (quinone): Acid_7545.
* 4-Hydroxybenzaldehyde <=> 4-Cresol. 4-Cresol + 4 Oxidized azurin + H2O <=> 4-Hydroxybenzaldehyde + 4 Reduced azurin + 4 H+ (R02675, EC 1.17.9.1). Catalysed by 4-cresol dehydrogenase (hydroxylating) flavoprotein subunit: Acid_2038.
* 4-Hydroxybenzoate <=> 3,4-Dihydroxybenzoate. 4-Hydroxybenzoate + Oxygen + NADPH + H+ <=> 3,4-Dihydroxybenzoate + NADP+ + H2O (R01298, EC 1.14.13.2). Catalysed by p-hydroxybenzoate 3-monooxygenase: Acid_0252.
* 2-Polyprenyl-6-methoxy-1,4-benzoquinone <=> 2-Polyprenyl-3-methyl-6-methoxy-1,4-benzoquinone. 2-Polyprenyl-6-methoxy-1,4-benzoquinone + S-Adenosyl-L-methionine <=> 2-Polyprenyl-3-methyl-6-methoxy-1,4-benzoquinone + S-Adenosyl-L-homocysteine (R08774). Catalysed by demethylmenaquinone methyltransferase / 2-methoxy-6-polyprenyl-1,4-benzoquinol methylase: Acid_2706, Acid_7345.
* Links Ubiquinol and Ubiquinone. 2 Ubiquinol + Oxygen + 4 H+ <=> 2 Ubiquinone + 2 H2O + 4 H+ (R11325, EC 7.1.1.7). Catalysed by cytochrome bd ubiquinol oxidase subunit I: Acid_6681; cytochrome bd ubiquinol oxidase subunit II: Acid_6682.
* meso-2,6-Diaminoheptanedioate <=> UDP-N-acetylmuramoyl-L-alanyl-gamma-D-glutamyl-meso-2,6-diaminopimelate. ATP + UDP-N-acetylmuramoyl-L-alanyl-D-glutamate + meso-2,6-Diaminoheptanedioate <=> ADP + Orthophosphate + UDP-N-acetylmuramoyl-L-alanyl-gamma-D-glutamyl-meso-2,6-diaminopimelate (R02788, EC 6.3.2.13). Catalysed by UDP-N-acetylmuramoyl-L-alanyl-D-glutamate--2,6-diaminopimelate ligase: Acid_7316.
* UDP-N-acetylmuramoyl-L-alanyl-gamma-D-glutamyl-meso-2,6-diaminopimelate <=> UDP-N-acetylmuramoyl-L-alanyl-D-glutamyl-6-carboxy-L-lysyl-D-alanyl-D-alanine. ATP + UDP-N-acetylmuramoyl-L-alanyl-gamma-D-glutamyl-meso-2,6-diaminopimelate + D-Alanyl-D-alanine <=> ADP + Orthophosphate + UDP-N-acetylmuramoyl-L-alanyl-D-glutamyl-6-carboxy-L-lysyl-D-alanyl-D-alanine (R04617, EC 6.3.2.10). Catalysed by UDP-N-acetylmuramoyl-tripeptide--D-alanyl-D-alanine ligase: Acid_7315.
* UDP-N-acetylmuramoyl-L-alanyl-D-glutamyl-6-carboxy-L-lysyl-D-alanyl-D-alanine <=> Undecaprenyl-diphospho-N-acetylmuramoyl-L-alanyl-D-glutamyl-meso-2,6-diaminopimeloyl-D-alanyl-D-alanine. UDP-N-acetylmuramoyl-L-alanyl-D-glutamyl-6-carboxy-L-lysyl-D-alanyl-D-alanine + di-trans,poly-cis-Undecaprenyl phosphate <=> UMP + Undecaprenyl-diphospho-N-acetylmuramoyl-L-alanyl-D-glutamyl-meso-2,6-diaminopimeloyl-D-alanyl-D-alanine (R05630, EC 2.7.8.13). Catalysed by phospho-N-acetylmuramoyl-pentapeptide-transferase: Acid_7314.
* Undecaprenyl-diphospho-N-acetylmuramoyl-L-alanyl-D-glutamyl-meso-2,6-diaminopimeloyl-D-alanyl-D-alanine <=> Undecaprenyl-diphospho-N-acetylmuramoyl-(N-acetylglucosamine)-L-alanyl-D-glutamyl-meso-2,6-diaminopimeloyl-D-alanyl-D-alanine. Undecaprenyl-diphospho-N-acetylmuramoyl-L-alanyl-D-glutamyl-meso-2,6-diaminopimeloyl-D-alanyl-D-alanine + UDP-N-acetyl-alpha-D-glucosamine <=> Undecaprenyl-diphospho-N-acetylmuramoyl-(N-acetylglucosamine)-L-alanyl-D-glutamyl-meso-2,6-diaminopimeloyl-D-alanyl-D-alanine + UDP (R05032, EC 2.4.1.227). Catalysed by UDP-N-acetylglucosamine--N-acetylmuramyl-(pentapeptide) pyrophosphoryl-undecaprenol N-acetylglucosamine transferase: Acid_7311.
